# Cardiolipin Biosynthesis CL(i-14:0/i-12:0/i-17:0/i-18:0) (SMP0061856, PW062808)

Organism: Homo sapiens
Category: Disease

## Description
Cardiolipin (CL) is an important component of the inner mitochondrial membrane where it constitutes about 20% of the total lipid composition. It is essential for the optimal function of numerous enzymes that are involved in mitochondrial energy metabolism. (Wikipedia) Cardiolipin biosynthesis occurs mainly in the mitochondria, but there also exists an alternative synthesis route for CDP-diacylglycerol that takes place in the endoplasmic reticulum. This second route may supplement this pathway. All membrane-localized enzymes are coloured dark green in the image. First, dihydroxyacetone phosphate (or glycerone phosphate) from glycolysis is used by the cytosolic enzyme glycerol-3-phosphate dehydrogenase [NAD(+)] to synthesize sn-glycerol 3-phosphate. Second, the mitochondrial outer membrane enzyme glycerol-3-phosphate acyltransferase esterifies an acyl-group to the sn-1 position of sn-glycerol 3-phosphate to form 1-acyl-sn-glycerol 3-phosphate (lysophosphatidic acid or LPA). Third, the enzyme 1-acyl-sn-glycerol-3-phosphate acyltransferase converts LPA into phosphatidic acid (PA or 1,2-diacyl-sn-glycerol 3-phosphate) by esterifying an acyl-group to the sn-2 position of the glycerol backbone. PA is then transferred to the inner mitochondrial membrane to continue cardiolipin synthesis. Fourth, magnesium-dependent phosphatidate cytidylyltransferase catalyzes the conversion of PA into CDP-diacylglycerol. Fifth, CDP-diacylglycerol--glycerol-3-phosphate 3-phosphatidyltransferase synthesizes phosphatidylglycerophosphate (PGP). Sixth, phosphatidylglycerophosphatase and protein-tyrosine phosphatase dephosphorylates PGP to form phosphatidylglycerol (PG). Last, cardiolipin synthase catalyzes the synthesis of cardiolipin by transferring a phosphatidyl group from a second CDP-diacylglycerol to PG. It requires a divalent metal cation cofactor. Newly synthesized cardiolipins undergo remodeling, a process carried out by the enzyme tafazzin. A mutated tafazzin gene disrupts this post-synthetic remodeling and causes Barth syndrome (BTHS), an X-linked human disease (PMID: 16973164). BTHS patients seem to lack acyl specificity and consequently, many potential cardiolipin species can exist (PMID: 16226238).

## Reactions
1. NADH + Dihydroxyacetone phosphate + Hydrogen Ion => NAD + Glycerol 3-phosphate; catalysed by Glycerol-3-phosphate dehydrogenase [NAD(+)], cytoplasmic (GPD1)
2. Isotetradecanoyl-CoA + Glycerol 3-phosphate => Coenzyme A + LPA(i-14:0/0:0); catalysed by Glycerol-3-phosphate acyltransferase 1, mitochondrial (GPAM)
3. LPA(i-14:0/0:0) + Isododecanoyl-CoA => Coenzyme A + PA(i-14:0/i-12:0); catalysed by 1-acyl-sn-glycerol-3-phosphate acyltransferase epsilon (AGPAT5)
4. PA(i-14:0/i-12:0) + Cytidine triphosphate => CDP-DG(i-14:0/i-12:0) + Pyrophosphate; catalysed by Phosphatidate cytidylyltransferase 2 (CDS2); EC 2.7.7.41
5. CDP-DG(i-14:0/i-12:0) + Glycerol 3-phosphate => Cytidine monophosphate + PGP(i-14:0/i-12:0); catalysed by CDP-diacylglycerol--glycerol-3-phosphate 3-phosphatidyltransferase, mitochondrial (PGS1); EC 2.7.8.5
6. Water + PGP(i-14:0/i-12:0) => PG(i-14:0/i-12:0) + Phosphate; catalysed by Phosphatidylglycerophosphatase and protein-tyrosine phosphatase 1 (PTPMT1)
7. PG(i-14:0/i-12:0) + CDP-DG(i-17:0/i-18:0) => Cytidine monophosphate + CL(i-14:0/i-12:0/i-17:0/i-18:0); catalysed by Cardiolipin synthase (CRLS1)

## Linked pathways
Glycolysis via Dihydroxyacetone phosphate

## Proteins
Phosphatidate cytidylyltransferase 2 (CDS2, O95674); Cardiolipin synthase (CRLS1, Q9UJA2); CDP-diacylglycerol--glycerol-3-phosphate 3-phosphatidyltransferase, mitochondrial (PGS1, Q32NB8); Glycerol-3-phosphate acyltransferase 1, mitochondrial (GPAM, Q9HCL2); Glycerol-3-phosphate dehydrogenase [NAD(+)], cytoplasmic (GPD1, P21695); Phosphatidylglycerophosphatase and protein-tyrosine phosphatase 1 (PTPMT1, Q8WUK0); 1-acyl-sn-glycerol-3-phosphate acyltransferase epsilon (AGPAT5, Q9NUQ2)

## Metabolites
CDP-DG(i-14:0/i-12:0); CDP-DG(i-17:0/i-18:0); CL(i-14:0/i-12:0/i-17:0/i-18:0); Coenzyme A; Cytidine monophosphate; Cytidine triphosphate; Dihydroxyacetone phosphate; Glycerol 3-phosphate; Hydrogen Ion; Isododecanoyl-CoA; Isotetradecanoyl-CoA; LPA(i-14:0/0:0); NAD; NADH; PA(i-14:0/i-12:0); PG(i-14:0/i-12:0); PGP(i-14:0/i-12:0); Phosphate; Pyrophosphate; Water

## References
PMID 16678169, PMID 21173190, PMID 22409430, PMID 18238778, PMID 16460752, PMID 24549054, PMID 7772607, PMID 14702039, PMID 17974005